# Cardiolipin Biosynthesis CL(i-13:0/i-22:0/18:2(9Z,11Z)/a-15:0)[rac] (SMP0490790)

Organism: Homo sapiens
Category: Metabolite Pathway / Metabolic

## Summary
Cardiolipin (CL) is an important component of the inner mitochondrial membrane where it constitutes about 20% of the total lipid composition. It is essential for the optimal function of numerous enzymes that are involved in mitochondrial energy metabolism (Wikipedia). Cardiolipin biosynthesis occurs mainly in the mitochondria, but there also exists an alternative synthesis route for CDP-diacylglycerol that takes place in the endoplasmic reticulum. This second route may supplement this pathway. All membrane-localized enzymes are coloured dark green in the image. First, dihydroxyacetone phosphate (or glycerone phosphate) from glycolysis is used by the cytosolic enzyme glycerol-3-phosphate dehydrogenase [NAD(+)] to synthesize sn-glycerol 3-phosphate. Second, the mitochondrial outer membrane enzyme glycerol-3-phosphate acyltransferase esterifies an acyl-group to the sn-1 position of sn-glycerol 3-phosphate to form 1-acyl-sn-glycerol 3-phosphate (lysophosphatidic acid or LPA). Third, the enzyme 1-acyl-sn-glycerol-3-phosphate acyltransferase converts LPA into phosphatidic acid (PA or 1,2-diacyl-sn-glycerol 3-phosphate) by esterifying an acyl-group to the sn-2 position of the glycerol backbone. PA is then transferred to the inner mitochondrial membrane to continue cardiolipin synthesis. Fourth, magnesium-dependent phosphatidate cytidylyltransferase catalyzes the conversion of PA into CDP-diacylglycerol. Fifth, CDP-diacylglycerol--glycerol-3-phosphate 3-phosphatidyltransferase synthesizes phosphatidylglycerophosphate (PGP). Sixth, phosphatidylglycerophosphatase and protein-tyrosine phosphatase dephosphorylates PGP to form phosphatidylglycerol (PG). Last, cardiolipin synthase catalyzes the synthesis of cardiolipin by transferring a phosphatidyl group from a second CDP-diacylglycerol to PG. It requires a divalent metal cation cofactor.

## Proteins
Glycerol-3-phosphate dehydrogenase [NAD(+)], cytoplasmic (GPD1, P21695); 1-Acyl-sn-glycerol-3-phosphate acyltransferase epsilon (AGPAT5, Q9NUQ2); Phosphatidate cytidylyltransferase 2 (CDS2, O95674); CDP-diacylglycerol--glycerol-3-phosphate 3-phosphatidyltransferase, mitochondrial (PGS1, Q32NB8); Phosphatidylglycerophosphatase and protein-tyrosine phosphatase 1 (PTPMT1, Q8WUK0); Cardiolipin synthase (CRLS1, Q9UJA2); Glycerol-3-phosphate acyltransferase

## Genes in the diagram
GPAM

## Metabolites
CDP-DG(18:2(9Z,11Z)/a-15:0); CDP-DG(i-13:0/i-22:0); Coenzyme A; Cytidine monophosphate; Cytidine triphosphate; Dihydroxyacetone phosphate; Glycerol 3-phosphate; Hydrogen Ion; Isodocosanoyl-CoA; Isotridecanoyl-CoA; LysoPA(i-13:0/0:0); NAD; NADH; PA(i-13:0/i-22:0); PG(16:0/16:0); PGP(i-13:0/i-22:0); Phosphate; Pyrophosphate; Water

## Reactions among these elements
1. Dihydroxyacetone phosphate + NADH => Glycerol 3-phosphate + NAD; catalyst: Glycerol-3-phosphate dehydrogenase [NAD(+)], cytoplasmic (GPD1)
2. Isotridecanoyl-CoA + Glycerol 3-phosphate => Coenzyme A + LysoPA(i-13:0/0:0); catalyst: Glycerol-3-phosphate acyltransferase (GPAM)
3. LysoPA(i-13:0/0:0) + Isodocosanoyl-CoA => PA(i-13:0/i-22:0) + Coenzyme A; catalyst: 1-Acyl-sn-glycerol-3-phosphate acyltransferase epsilon (AGPAT5)
4. Cytidine triphosphate + PA(i-13:0/i-22:0) => Pyrophosphate + CDP-DG(i-13:0/i-22:0); catalyst: Phosphatidate cytidylyltransferase 2 (CDS2)
5. CDP-DG(i-13:0/i-22:0) + Glycerol 3-phosphate => PGP(i-13:0/i-22:0) + Cytidine monophosphate; catalyst: CDP-diacylglycerol--glycerol-3-phosphate 3-phosphatidyltransferase, mitochondrial (PGS1)

## References
PMID 16678169, PMID 21173190, PMID 22409430, PMID 16460752, PMID 18238778, PMID 24549054, PMID 7772607, PMID 14702039, PMID 17974005